One subsystem of Mus musculus (SchroederLabWSU/ecMMU1868-TPS), a genome-scale metabolic model of Mus musculus: 6163 reactions and 291 genes (part 24 of 33).

4089. Transport of GluMet, Extracellular (reversible)
   Glutamyl-Methionine [cytoplasm] + H+ [cytoplasm] => Glutamyl-Methionine [extracellular] + H+ [extracellular]
   Genes: Slc15a1

4090. Transport of GluMet, Extracellular
   Glutamyl-Methionine [extracellular] + H+ [extracellular] => Glutamyl-Methionine [cytoplasm] + H+ [cytoplasm]
   Genes: Slc15a2

4091. Transport of GluMet, Extracellular (reversible)
   Glutamyl-Methionine [cytoplasm] + H+ [cytoplasm] => Glutamyl-Methionine [extracellular] + H+ [extracellular]
   Genes: Slc15a2

4092. Vesicle Transport of Glucosylceramide from Golgi to Extracellular
   D-Glucosyl-N-Acylsphingosine [Golgi] => D-Glucosyl-N-Acylsphingosine [extracellular]

4093. Endocytosis of Glucosylceramide
   ATP [Golgi] + D-Glucosyl-N-Acylsphingosine [extracellular] + H2O [Golgi] => ADP [Golgi] + D-Glucosyl-N-Acylsphingosine [Golgi] + H+ [Golgi] + Orthophosphate [Golgi]

4094. Endocytosis of Glucosylceramide
   ATP [lysosome] + D-Glucosyl-N-Acylsphingosine [extracellular] + H2O [lysosome] => ADP [lysosome] + D-Glucosyl-N-Acylsphingosine [lysosome] + H+ [lysosome] + Orthophosphate [lysosome]

4095. HMR 0770 (reversible)
   D-Glucosyl-N-Acylsphingosine [extracellular] => D-Glucosyl-N-Acylsphingosine [cytoplasm]
   Genes: Gltp

4096. HMR 0770
   D-Glucosyl-N-Acylsphingosine [cytoplasm] => D-Glucosyl-N-Acylsphingosine [extracellular]
   Genes: Gltp

4097. Transport of GluThrLys, Extracellular
   Glutamyl-Threonyl-Lysine [extracellular] + H+ [extracellular] => Glutamyl-Threonyl-Lysine [cytoplasm] + H+ [cytoplasm]
   Genes: Slc15a1

4098. Transport of GluThrLys, Extracellular (reversible)
   Glutamyl-Threonyl-Lysine [cytoplasm] + H+ [cytoplasm] => Glutamyl-Threonyl-Lysine [extracellular] + H+ [extracellular]
   Genes: Slc15a1

4099. Transport of GluThrLys, Extracellular
   Glutamyl-Threonyl-Lysine [extracellular] + H+ [extracellular] => Glutamyl-Threonyl-Lysine [cytoplasm] + H+ [cytoplasm]
   Genes: Slc15a2

4100. Transport of GluThrLys, Extracellular (reversible)
   Glutamyl-Threonyl-Lysine [cytoplasm] + H+ [cytoplasm] => Glutamyl-Threonyl-Lysine [extracellular] + H+ [extracellular]
   Genes: Slc15a2

4101. Transport of GluThr, Extracellular
   Glutamyl-Threonine [extracellular] + H+ [extracellular] => Glutamyl-Threonine [cytoplasm] + H+ [cytoplasm]
   Genes: Slc15a1

4102. Transport of GluThr, Extracellular (reversible)
   Glutamyl-Threonine [cytoplasm] + H+ [cytoplasm] => Glutamyl-Threonine [extracellular] + H+ [extracellular]
   Genes: Slc15a1

4103. Transport of GluThr, Extracellular
   Glutamyl-Threonine [extracellular] + H+ [extracellular] => Glutamyl-Threonine [cytoplasm] + H+ [cytoplasm]
   Genes: Slc15a2

4104. Transport of GluThr, Extracellular (reversible)
   Glutamyl-Threonine [cytoplasm] + H+ [cytoplasm] => Glutamyl-Threonine [extracellular] + H+ [extracellular]
   Genes: Slc15a2

4105. Transport of GluTrpAla, Extracellular
   Glutamyl-Tryptophanyl-Alanine [extracellular] + H+ [extracellular] => Glutamyl-Tryptophanyl-Alanine [cytoplasm] + H+ [cytoplasm]
   Genes: Slc15a1

4106. Transport of GluTrpAla, Extracellular (reversible)
   Glutamyl-Tryptophanyl-Alanine [cytoplasm] + H+ [cytoplasm] => Glutamyl-Tryptophanyl-Alanine [extracellular] + H+ [extracellular]
   Genes: Slc15a1

4107. Transport of GluTrpAla, Extracellular
   Glutamyl-Tryptophanyl-Alanine [extracellular] + H+ [extracellular] => Glutamyl-Tryptophanyl-Alanine [cytoplasm] + H+ [cytoplasm]
   Genes: Slc15a2

4108. Transport of GluTrpAla, Extracellular (reversible)
   Glutamyl-Tryptophanyl-Alanine [cytoplasm] + H+ [cytoplasm] => Glutamyl-Tryptophanyl-Alanine [extracellular] + H+ [extracellular]
   Genes: Slc15a2

4109. Transport of Glyceraldehyde
   D-Glyceraldehyde [extracellular] + Sodium [extracellular] => D-Glyceraldehyde [cytoplasm] + Sodium [cytoplasm]

4110. Transport of Glyceraldehyde (reversible)
   D-Glyceraldehyde [cytoplasm] + Sodium [cytoplasm] => D-Glyceraldehyde [extracellular] + Sodium [extracellular]

4111. Formation of Glycerol-3-Phosphate
   Glycerol 2-Phosphate => Glycerol 3-Phosphate  (cytoplasm)

4112. Formation of Glycerol-3-Phosphate (reversible)
   Glycerol 3-Phosphate => Glycerol 2-Phosphate  (cytoplasm)

4113. Transport of Glycerol-2-Phosphate
   Glycerol 2-Phosphate [cytoplasm] + 2 H+ [cytoplasm] => Glycerol 2-Phosphate [extracellular] + 2 H+ [extracellular]

4114. Transport of Glycerol-2-Phosphate (reversible)
   Glycerol 2-Phosphate [extracellular] + 2 H+ [extracellular] => Glycerol 2-Phosphate [cytoplasm] + 2 H+ [cytoplasm]

4115. Transport of Glycerophosphoric Acid (reversible)
   Glycerol 3-Phosphate [cytoplasm] => Glycerol 3-Phosphate [extracellular]

4116. Transport of Glycerophosphoric Acid
   Glycerol 3-Phosphate [extracellular] => Glycerol 3-Phosphate [cytoplasm]

4117. Glycolate transport via diffusion
   Glycolate [extracellular] => Glycolate [cytoplasm]
   Rhea 29447, 29448; MetaNetX MNXR100333

4118. Glycolate transport via diffusion (reversible)
   Glycolate [cytoplasm] => Glycolate [extracellular]
   Rhea 29447, 29448; MetaNetX MNXR100333

4119. Transport of D-Glycerate, Diffusion
   D-Glycerate [cytoplasm] => D-Glycerate [extracellular]

4120. Transport of D-Glycerate, Diffusion (reversible)
   D-Glycerate [extracellular] => D-Glycerate [cytoplasm]

4121. Glycerol transport via channel
   Glycerol [cytoplasm] => Glycerol [extracellular]
   Rhea 29675, 29676; MetaNetX MNXR100343

4122. Glycerol transport via channel (reversible)
   Glycerol [extracellular] => Glycerol [cytoplasm]
   Rhea 29675, 29676; MetaNetX MNXR100343

4123. Water And Glycerol Transport by Aqp (reversible)
   Glycerol [cytoplasm] + H2O [cytoplasm] => Glycerol [extracellular] + H2O [extracellular]
   Genes: Aqp3

4124. Water And Glycerol Transport by Aqp
   Glycerol [extracellular] + H2O [extracellular] => Glycerol [cytoplasm] + H2O [cytoplasm]
   Genes: Aqp3

4125. Water And Glycerol Transport by Aqp (reversible)
   Glycerol [cytoplasm] + H2O [cytoplasm] => Glycerol [extracellular] + H2O [extracellular]
   Genes: Aqp7

4126. Water And Glycerol Transport by Aqp
   Glycerol [extracellular] + H2O [extracellular] => Glycerol [cytoplasm] + H2O [cytoplasm]
   Genes: Aqp7

4127. Water And Glycerol Transport by Aqp (reversible)
   Glycerol [cytoplasm] + H2O [cytoplasm] => Glycerol [extracellular] + H2O [extracellular]
   Genes: Aqp9

4128. Water And Glycerol Transport by Aqp
   Glycerol [extracellular] + H2O [extracellular] => Glycerol [cytoplasm] + H2O [cytoplasm]
   Genes: Aqp9

4129. Transport of GlyHisAsn, Extracellular
   Glycyl-Histidyl-Asparagine [extracellular] + H+ [extracellular] => Glycyl-Histidyl-Asparagine [cytoplasm] + H+ [cytoplasm]
   Genes: Slc15a1

4130. Transport of GlyHisAsn, Extracellular (reversible)
   Glycyl-Histidyl-Asparagine [cytoplasm] + H+ [cytoplasm] => Glycyl-Histidyl-Asparagine [extracellular] + H+ [extracellular]
   Genes: Slc15a1

4131. Transport of GlyHisAsn, Extracellular
   Glycyl-Histidyl-Asparagine [extracellular] + H+ [extracellular] => Glycyl-Histidyl-Asparagine [cytoplasm] + H+ [cytoplasm]
   Genes: Slc15a2

4132. Transport of GlyHisAsn, Extracellular (reversible)
   Glycyl-Histidyl-Asparagine [cytoplasm] + H+ [cytoplasm] => Glycyl-Histidyl-Asparagine [extracellular] + H+ [extracellular]
   Genes: Slc15a2

4133. Transport of GlyHisLys, Extracellular
   Glycyl-Histidyl-Lysine [extracellular] + H+ [extracellular] => Glycyl-Histidyl-Lysine [cytoplasm] + H+ [cytoplasm]
   Genes: Slc15a1

4134. Transport of GlyHisLys, Extracellular (reversible)
   Glycyl-Histidyl-Lysine [cytoplasm] + H+ [cytoplasm] => Glycyl-Histidyl-Lysine [extracellular] + H+ [extracellular]
   Genes: Slc15a1

4135. Transport of GlyHisLys, Extracellular
   Glycyl-Histidyl-Lysine [extracellular] + H+ [extracellular] => Glycyl-Histidyl-Lysine [cytoplasm] + H+ [cytoplasm]
   Genes: Slc15a2

4136. Transport of GlyHisLys, Extracellular (reversible)
   Glycyl-Histidyl-Lysine [cytoplasm] + H+ [cytoplasm] => Glycyl-Histidyl-Lysine [extracellular] + H+ [extracellular]
   Genes: Slc15a2

4137. Transport of GlyLysCys, Extracellular
   Glycyl-Lysyl-Cysteine [extracellular] + H+ [extracellular] => Glycyl-Lysyl-Cysteine [cytoplasm] + H+ [cytoplasm]
   Genes: Slc15a1

4138. Transport of GlyLysCys, Extracellular (reversible)
   Glycyl-Lysyl-Cysteine [cytoplasm] + H+ [cytoplasm] => Glycyl-Lysyl-Cysteine [extracellular] + H+ [extracellular]
   Genes: Slc15a1

4139. Transport of GlyLysCys, Extracellular
   Glycyl-Lysyl-Cysteine [extracellular] + H+ [extracellular] => Glycyl-Lysyl-Cysteine [cytoplasm] + H+ [cytoplasm]
   Genes: Slc15a2

4140. Transport of GlyLysCys, Extracellular (reversible)
   Glycyl-Lysyl-Cysteine [cytoplasm] + H+ [cytoplasm] => Glycyl-Lysyl-Cysteine [extracellular] + H+ [extracellular]
   Genes: Slc15a2

4141. Transport of GlyLysPhe, Extracellular
   Glycyl-Lysyl-Phenylalanine [extracellular] + H+ [extracellular] => Glycyl-Lysyl-Phenylalanine [cytoplasm] + H+ [cytoplasm]
   Genes: Slc15a1

4142. Transport of GlyLysPhe, Extracellular (reversible)
   Glycyl-Lysyl-Phenylalanine [cytoplasm] + H+ [cytoplasm] => Glycyl-Lysyl-Phenylalanine [extracellular] + H+ [extracellular]
   Genes: Slc15a1

4143. Transport of GlyLysPhe, Extracellular
   Glycyl-Lysyl-Phenylalanine [extracellular] + H+ [extracellular] => Glycyl-Lysyl-Phenylalanine [cytoplasm] + H+ [cytoplasm]
   Genes: Slc15a2

4144. Transport of GlyLysPhe, Extracellular (reversible)
   Glycyl-Lysyl-Phenylalanine [cytoplasm] + H+ [cytoplasm] => Glycyl-Lysyl-Phenylalanine [extracellular] + H+ [extracellular]
   Genes: Slc15a2

4145. Transport of GlytyrLys, Extracellular
   Glycyl-Tyrosyl-Lysine [extracellular] + H+ [extracellular] => Glycyl-Tyrosyl-Lysine [cytoplasm] + H+ [cytoplasm]
   Genes: Slc15a1

4146. Transport of GlytyrLys, Extracellular (reversible)
   Glycyl-Tyrosyl-Lysine [cytoplasm] + H+ [cytoplasm] => Glycyl-Tyrosyl-Lysine [extracellular] + H+ [extracellular]
   Genes: Slc15a1

4147. Transport of GlytyrLys, Extracellular
   Glycyl-Tyrosyl-Lysine [extracellular] + H+ [extracellular] => Glycyl-Tyrosyl-Lysine [cytoplasm] + H+ [cytoplasm]
   Genes: Slc15a2

4148. Transport of GlytyrLys, Extracellular (reversible)
   Glycyl-Tyrosyl-Lysine [cytoplasm] + H+ [cytoplasm] => Glycyl-Tyrosyl-Lysine [extracellular] + H+ [extracellular]
   Genes: Slc15a2

4149. Transport of GlyValHis, Extracellular
   Glycyl-Valyl-Histidine [extracellular] + H+ [extracellular] => Glycyl-Valyl-Histidine [cytoplasm] + H+ [cytoplasm]
   Genes: Slc15a1

4150. Transport of GlyValHis, Extracellular (reversible)
   Glycyl-Valyl-Histidine [cytoplasm] + H+ [cytoplasm] => Glycyl-Valyl-Histidine [extracellular] + H+ [extracellular]
   Genes: Slc15a1

4151. Transport of GlyValHis, Extracellular
   Glycyl-Valyl-Histidine [extracellular] + H+ [extracellular] => Glycyl-Valyl-Histidine [cytoplasm] + H+ [cytoplasm]
   Genes: Slc15a2

4152. Transport of GlyValHis, Extracellular (reversible)
   Glycyl-Valyl-Histidine [cytoplasm] + H+ [cytoplasm] => Glycyl-Valyl-Histidine [extracellular] + H+ [extracellular]
   Genes: Slc15a2

4153. Extracellular Transport of gncore  1
   GlcNac-Alpha-1,4-Core 1 [cytoplasm] => GlcNac-Alpha-1,4-Core 1 [extracellular]

4154. Extracellular Transport of gncore  1 (reversible)
   GlcNac-Alpha-1,4-Core 1 [extracellular] => GlcNac-Alpha-1,4-Core 1 [cytoplasm]

4155. Extracellular Transport of gncore  2
   GlcNac-Alpha-1,4-Core 2 [cytoplasm] => GlcNac-Alpha-1,4-Core 2 [extracellular]

4156. Extracellular Transport of gncore  2 (reversible)
   GlcNac-Alpha-1,4-Core 2 [extracellular] => GlcNac-Alpha-1,4-Core 2 [cytoplasm]

4157. Gp1calpha hs transport
   Gp1C Alpha [cytoplasm] => Gp1C Alpha [extracellular]
   MetaNetX MNXR100394

4158. Gp1calpha hs transport (reversible)
   Gp1C Alpha [extracellular] => Gp1C Alpha [cytoplasm]
   MetaNetX MNXR100394

4159. Gp1c hs transport
   Gp1C [cytoplasm] => Gp1C [extracellular]
   MetaNetX MNXR100396

4160. Gp1c hs transport (reversible)
   Gp1C [extracellular] => Gp1C [cytoplasm]
   MetaNetX MNXR100396

4161. Gq1balpha hs transport
   Gq1Balpha [cytoplasm] => Gq1Balpha [extracellular]
   MetaNetX MNXR100424

4162. Gq1balpha hs transport (reversible)
   Gq1Balpha [extracellular] => Gq1Balpha [cytoplasm]
   MetaNetX MNXR100424

4163. Gq1b hs transport
   Gq1B [cytoplasm] => Gq1B [extracellular]
   MetaNetX MNXR100426

4164. Gq1b hs transport (reversible)
   Gq1B [extracellular] => Gq1B [cytoplasm]
   MetaNetX MNXR100426

4165. Guanosine transport in via proton symport
   Guanosine [extracellular] + H+ [extracellular] => Guanosine [cytoplasm] + H+ [cytoplasm]
   Genes: Slc28a3
   MetaNetX MNXR100434

4166. Guanosine transport in via proton symport (reversible)
   Guanosine [cytoplasm] + H+ [cytoplasm] => Guanosine [extracellular] + H+ [extracellular]
   Genes: Slc28a3
   MetaNetX MNXR100434

4167. Guanosine transport in via sodium symport
   Guanosine [extracellular] + Sodium [extracellular] => Guanosine [cytoplasm] + Sodium [cytoplasm]
   Genes: Slc28a2
   MetaNetX MNXR100435

4168. Guanosine facilated transport in cytosol (reversible)
   Guanosine [cytoplasm] => Guanosine [extracellular]
   Genes: Slc29a2
   MetaNetX MNXR100433

4169. Guanosine transport in via sodium symport
   Guanosine [extracellular] + Sodium [extracellular] => Guanosine [cytoplasm] + Sodium [cytoplasm]
   Genes: Slc28a3
   MetaNetX MNXR100435

4170. Guanosine facilated transport in cytosol (reversible)
   Guanosine [cytoplasm] => Guanosine [extracellular]
   Genes: Slc29a1
   MetaNetX MNXR100433

4171. Guanosine transport in via sodium (1:2) symport
   Guanosine [extracellular] + 2 Sodium [extracellular] => Guanosine [cytoplasm] + 2 Sodium [cytoplasm]
   Genes: Slc28a3
   MetaNetX MNXR100436

4172. Guanosine facilated transport in cytosol
   Guanosine [extracellular] => Guanosine [cytoplasm]
   Genes: Slc29a2
   MetaNetX MNXR100433

4173. Guanosine facilated transport in cytosol
   Guanosine [extracellular] => Guanosine [cytoplasm]
   Genes: Slc29a1
   MetaNetX MNXR100433

4174. Gt1a hs transport
   Gt1A [cytoplasm] => Gt1A [extracellular]
   MetaNetX MNXR100439

4175. Gt1a hs transport (reversible)
   Gt1A [extracellular] => Gt1A [cytoplasm]
   MetaNetX MNXR100439

4176. Guanine transport
   Guanine [extracellular] => Guanine [cytoplasm]
   Genes: Slc29a2
   MetaNetX MNXR100465

4177. Guanine transport (reversible)
   Guanine [cytoplasm] => Guanine [extracellular]
   Genes: Slc29a2
   MetaNetX MNXR100465

4178. Transport of Cis-Aconitate, Extracellular
   Cis-Aconitate [cytoplasm] + 3 Sodium [cytoplasm] => Cis-Aconitate [extracellular] + 3 Sodium [extracellular]

4179. Transport of Cis-Aconitate, Extracellular (reversible)
   Cis-Aconitate [extracellular] + 3 Sodium [extracellular] => Cis-Aconitate [cytoplasm] + 3 Sodium [cytoplasm]

4180. 2, 5-Dihydroxybenzoate Diffusion, Cytosol
   2,5-Dihydroxybenzoate [cytoplasm] => 2,5-Dihydroxybenzoate [extracellular]

4181. 2, 5-Dihydroxybenzoate Diffusion, Cytosol (reversible)
   2,5-Dihydroxybenzoate [extracellular] => 2,5-Dihydroxybenzoate [cytoplasm]

4182. Transport of O-Propanoylcarnitine, Sodium Symport
   O-Propanoylcarnitine [cytoplasm] => O-Propanoylcarnitine [extracellular]

4183. Transport of O-Propanoylcarnitine, Sodium Symport (reversible)
   O-Propanoylcarnitine [extracellular] => O-Propanoylcarnitine [cytoplasm]

4184. Transport of O-Propanoylcarnitine
   Sodium [cytoplasm] + O-Propanoylcarnitine [cytoplasm] => Sodium [extracellular] + O-Propanoylcarnitine [extracellular]
   Genes: Slc22a5

4185. Glucuronidated bile acid excretion (HCA-24G)
   ATP [cytoplasm] + H2O [cytoplasm] + Hyocholic acid-24glucuronide, HCA-24G [cytoplasm] => ADP [cytoplasm] + H+ [cytoplasm] + Hyocholic acid-24glucuronide, HCA-24G [extracellular] + Orthophosphate [cytoplasm]
   Genes: Abcc3

4186. Glucuronidated bile acid excretion (HCA-24G)
   ATP [cytoplasm] + H2O [cytoplasm] + Hyocholic acid-24glucuronide, HCA-24G [cytoplasm] => ADP [cytoplasm] + H+ [cytoplasm] + Hyocholic acid-24glucuronide, HCA-24G [extracellular] + Orthophosphate [cytoplasm]
   Genes: Abcb11

4187. Glucuronidated bile acid excretion (HCA-24G)
   ATP [cytoplasm] + H2O [cytoplasm] + Hyocholic acid-24glucuronide, HCA-24G [cytoplasm] => ADP [cytoplasm] + H+ [cytoplasm] + Hyocholic acid-24glucuronide, HCA-24G [extracellular] + Orthophosphate [cytoplasm]
   Genes: Abcc2

4188. Glucuronidated bile acid excretion (HCA-24G)
   ATP [cytoplasm] + H2O [cytoplasm] + Hyocholic acid-24glucuronide, HCA-24G [cytoplasm] => ADP [cytoplasm] + H+ [cytoplasm] + Hyocholic acid-24glucuronide, HCA-24G [extracellular] + Orthophosphate [cytoplasm]
   Genes: Abcg2

4189. Glucuronidated Compound Transport (HCA-24G)
   Hyocholic acid-24glucuronide, HCA-24G [cytoplasm] => Hyocholic acid-24glucuronide, HCA-24G [endoplasmic_reticulum]

4190. Glucuronidated Compound Transport (HCA-24G) (reversible)
   Hyocholic acid-24glucuronide, HCA-24G [endoplasmic_reticulum] => Hyocholic acid-24glucuronide, HCA-24G [cytoplasm]

4191. Glucuronidated bile acid excretion (HCA-6G)
   ATP [cytoplasm] + H2O [cytoplasm] + Hyocholic acid-6glucuronide, HCA-6G [cytoplasm] => ADP [cytoplasm] + H+ [cytoplasm] + Hyocholic acid-6glucuronide, HCA-6G [extracellular] + Orthophosphate [cytoplasm]
   Genes: Abcc3

4192. Glucuronidated bile acid excretion (HCA-6G)
   ATP [cytoplasm] + H2O [cytoplasm] + Hyocholic acid-6glucuronide, HCA-6G [cytoplasm] => ADP [cytoplasm] + H+ [cytoplasm] + Hyocholic acid-6glucuronide, HCA-6G [extracellular] + Orthophosphate [cytoplasm]
   Genes: Abcb11

4193. Glucuronidated bile acid excretion (HCA-6G)
   ATP [cytoplasm] + H2O [cytoplasm] + Hyocholic acid-6glucuronide, HCA-6G [cytoplasm] => ADP [cytoplasm] + H+ [cytoplasm] + Hyocholic acid-6glucuronide, HCA-6G [extracellular] + Orthophosphate [cytoplasm]
   Genes: Abcc2

4194. Glucuronidated bile acid excretion (HCA-6G)
   ATP [cytoplasm] + H2O [cytoplasm] + Hyocholic acid-6glucuronide, HCA-6G [cytoplasm] => ADP [cytoplasm] + H+ [cytoplasm] + Hyocholic acid-6glucuronide, HCA-6G [extracellular] + Orthophosphate [cytoplasm]
   Genes: Abcg2

4195. Glucuronidated Compound Transport (HCA-6G)
   Hyocholic acid-6glucuronide, HCA-6G [cytoplasm] => Hyocholic acid-6glucuronide, HCA-6G [endoplasmic_reticulum]

4196. Glucuronidated Compound Transport (HCA-6G) (reversible)
   Hyocholic acid-6glucuronide, HCA-6G [endoplasmic_reticulum] => Hyocholic acid-6glucuronide, HCA-6G [cytoplasm]

4197. Xenobiotic transport
   Umbelliferone [extracellular] => Umbelliferone [cytoplasm]
   MetaNetX MNXR100576

4198. Xenobiotic transport (reversible)
   Umbelliferone [cytoplasm] => Umbelliferone [extracellular]
   MetaNetX MNXR100576

4199. Homocysteine transport (extracellular)
   L-Homocysteine [extracellular] => L-Homocysteine [cytoplasm]
   MetaNetX MNXR100580

4200. Homocysteine transport (extracellular) (reversible)
   L-Homocysteine [cytoplasm] => L-Homocysteine [extracellular]
   MetaNetX MNXR100580

4201. Glucuronidated bile acid excretion (HDCA-24G)
   ATP [cytoplasm] + H2O [cytoplasm] + Hyodeoxycholic acid-24glucuronide, HDCA-24G [cytoplasm] => ADP [cytoplasm] + H+ [cytoplasm] + Hyodeoxycholic acid-24glucuronide, HDCA-24G [extracellular] + Orthophosphate [cytoplasm]
   Genes: Abcc3

4202. Glucuronidated bile acid excretion (HDCA-24G)
   ATP [cytoplasm] + H2O [cytoplasm] + Hyodeoxycholic acid-24glucuronide, HDCA-24G [cytoplasm] => ADP [cytoplasm] + H+ [cytoplasm] + Hyodeoxycholic acid-24glucuronide, HDCA-24G [extracellular] + Orthophosphate [cytoplasm]
   Genes: Abcb11

4203. Glucuronidated bile acid excretion (HDCA-24G)
   ATP [cytoplasm] + H2O [cytoplasm] + Hyodeoxycholic acid-24glucuronide, HDCA-24G [cytoplasm] => ADP [cytoplasm] + H+ [cytoplasm] + Hyodeoxycholic acid-24glucuronide, HDCA-24G [extracellular] + Orthophosphate [cytoplasm]
   Genes: Abcc2

4204. Glucuronidated bile acid excretion (HDCA-24G)
   ATP [cytoplasm] + H2O [cytoplasm] + Hyodeoxycholic acid-24glucuronide, HDCA-24G [cytoplasm] => ADP [cytoplasm] + H+ [cytoplasm] + Hyodeoxycholic acid-24glucuronide, HDCA-24G [extracellular] + Orthophosphate [cytoplasm]
   Genes: Abcg2

4205. Glucuronidated Compound Transport (HDCA-24G)
   Hyodeoxycholic acid-24glucuronide, HDCA-24G [cytoplasm] => Hyodeoxycholic acid-24glucuronide, HDCA-24G [endoplasmic_reticulum]

4206. Glucuronidated Compound Transport (HDCA-24G) (reversible)
   Hyodeoxycholic acid-24glucuronide, HDCA-24G [endoplasmic_reticulum] => Hyodeoxycholic acid-24glucuronide, HDCA-24G [cytoplasm]

4207. Glucuronidated bile acid excretion (HDCA-6G)
   ATP [cytoplasm] + H2O [cytoplasm] + Hyodeoxycholic acid-6glucuronide, HDCA-6G [cytoplasm] => ADP [cytoplasm] + H+ [cytoplasm] + Hyodeoxycholic acid-6glucuronide, HDCA-6G [extracellular] + Orthophosphate [cytoplasm]
   Genes: Abcc3

4208. Glucuronidated bile acid excretion (HDCA-6G)
   ATP [cytoplasm] + H2O [cytoplasm] + Hyodeoxycholic acid-6glucuronide, HDCA-6G [cytoplasm] => ADP [cytoplasm] + H+ [cytoplasm] + Hyodeoxycholic acid-6glucuronide, HDCA-6G [extracellular] + Orthophosphate [cytoplasm]
   Genes: Abcb11

4209. Glucuronidated bile acid excretion (HDCA-6G)
   ATP [cytoplasm] + H2O [cytoplasm] + Hyodeoxycholic acid-6glucuronide, HDCA-6G [cytoplasm] => ADP [cytoplasm] + H+ [cytoplasm] + Hyodeoxycholic acid-6glucuronide, HDCA-6G [extracellular] + Orthophosphate [cytoplasm]
   Genes: Abcc2

4210. Glucuronidated bile acid excretion (HDCA-6G)
   ATP [cytoplasm] + H2O [cytoplasm] + Hyodeoxycholic acid-6glucuronide, HDCA-6G [cytoplasm] => ADP [cytoplasm] + H+ [cytoplasm] + Hyodeoxycholic acid-6glucuronide, HDCA-6G [extracellular] + Orthophosphate [cytoplasm]
   Genes: Abcg2

4211. Glucuronidated Compound Transport (HDCA-6G)
   Hyodeoxycholic acid-6glucuronide, HDCA-6G [cytoplasm] => Hyodeoxycholic acid-6glucuronide, HDCA-6G [endoplasmic_reticulum]

4212. Glucuronidated Compound Transport (HDCA-6G) (reversible)
   Hyodeoxycholic acid-6glucuronide, HDCA-6G [endoplasmic_reticulum] => Hyodeoxycholic acid-6glucuronide, HDCA-6G [cytoplasm]

4213. Transport of Palmitoleoyl-Carnitine
   Palmitoleoyl-Carnitine [cytoplasm] + Sodium [cytoplasm] => Palmitoleoyl-Carnitine [extracellular] + Sodium [extracellular]
   Genes: Slc22a5

4214. Transport of Palmitoleoyl-Carnitine
   Palmitoleoyl-Carnitine [extracellular] => Palmitoleoyl-Carnitine [cytoplasm]

4215. Transport of Palmitoleoyl-Carnitine (reversible)
   Palmitoleoyl-Carnitine [cytoplasm] => Palmitoleoyl-Carnitine [extracellular]

4216. Passive Diffusion into Extracellular Space
   Trans-Hexadec-2-Enoyl Carnitine [cytoplasm] => Trans-Hexadec-2-Enoyl Carnitine [extracellular]

4217. Uptake via Octn2 Transporter into Extracellular Space
   Trans-Hexadec-2-Enoyl Carnitine [extracellular] + Sodium [extracellular] => Trans-Hexadec-2-Enoyl Carnitine [cytoplasm] + Sodium [cytoplasm]
   Genes: Slc22a5

4218. Uptake via Octn2 Transporter into Extracellular Space
   Trans-Hexadec-2-Enoyl Carnitine [extracellular] + Sodium [extracellular] => Trans-Hexadec-2-Enoyl Carnitine [cytoplasm] + Sodium [cytoplasm]
   Genes: Slc1a5

4219. Passive Diffusion into Extracellular Space (reversible)
   Trans-Hexadec-2-Enoyl Carnitine [extracellular] => Trans-Hexadec-2-Enoyl Carnitine [cytoplasm]

4220. Hydroxylated estrogen derivative transport
   4-Hydroxyestradiol [cytoplasm] => 4-Hydroxyestradiol [extracellular]
   MetaNetX MNXR100610

4221. Hydroxylated estrogen derivative transport (reversible)
   4-Hydroxyestradiol [extracellular] => 4-Hydroxyestradiol [cytoplasm]
   MetaNetX MNXR100610

4222. Fatty acid transport via diffusion
   Cerotic Acid [extracellular] => Cerotic Acid [cytoplasm]
   MetaNetX MNXR99122

4223. Fatty acid transport via diffusion (reversible)
   Cerotic Acid [cytoplasm] => Cerotic Acid [extracellular]
   MetaNetX MNXR99122

4224. HMR 0343
   ATP [cytoplasm] + H2O [cytoplasm] + Cerotic Acid [cytoplasm] => ADP [cytoplasm] + H+ [cytoplasm] + Cerotic Acid [extracellular] + Orthophosphate [cytoplasm]
   Genes: Abca1

4225. Transport of Hexadecanediocacid by FATP
   ATP [cytoplasm] + H2O [cytoplasm] + Hexadecanediocacid [cytoplasm] => ADP [cytoplasm] + H+ [cytoplasm] + Hexadecanediocacid [extracellular] + Orthophosphate [cytoplasm]

4226. Transport of Hexadecanediocacid by Diffusion (reversible)
   Hexadecanediocacid [extracellular] => Hexadecanediocacid [cytoplasm]

4227. Transport of Hexadecanediocacid by Diffusion
   Hexadecanediocacid [cytoplasm] => Hexadecanediocacid [extracellular]

4228. Transport of Homogentisate
   Homogentisate [cytoplasm] => Homogentisate [extracellular]

4229. Transport of Homogentisate (reversible)
   Homogentisate [extracellular] => Homogentisate [cytoplasm]

4230. Transport of HisArgCys, Extracellular
   H+ [extracellular] + Histidyl-Arginyl-Cysteine [extracellular] => H+ [cytoplasm] + Histidyl-Arginyl-Cysteine [cytoplasm]
   Genes: Slc15a1

4231. Transport of HisArgCys, Extracellular (reversible)
   H+ [cytoplasm] + Histidyl-Arginyl-Cysteine [cytoplasm] => H+ [extracellular] + Histidyl-Arginyl-Cysteine [extracellular]
   Genes: Slc15a1

4232. Transport of HisArgCys, Extracellular
   H+ [extracellular] + Histidyl-Arginyl-Cysteine [extracellular] => H+ [cytoplasm] + Histidyl-Arginyl-Cysteine [cytoplasm]
   Genes: Slc15a2

4233. Transport of HisArgCys, Extracellular (reversible)
   H+ [cytoplasm] + Histidyl-Arginyl-Cysteine [cytoplasm] => H+ [extracellular] + Histidyl-Arginyl-Cysteine [extracellular]
   Genes: Slc15a2

4234. Transport of HisArgSer, Extracellular
   H+ [extracellular] + Histidyl-Arginyl-Serine [extracellular] => H+ [cytoplasm] + Histidyl-Arginyl-Serine [cytoplasm]
   Genes: Slc15a1

4235. Transport of HisArgSer, Extracellular (reversible)
   H+ [cytoplasm] + Histidyl-Arginyl-Serine [cytoplasm] => H+ [extracellular] + Histidyl-Arginyl-Serine [extracellular]
   Genes: Slc15a1

4236. Transport of HisArgSer, Extracellular
   H+ [extracellular] + Histidyl-Arginyl-Serine [extracellular] => H+ [cytoplasm] + Histidyl-Arginyl-Serine [cytoplasm]
   Genes: Slc15a2

4237. Transport of HisArgSer, Extracellular (reversible)
   H+ [cytoplasm] + Histidyl-Arginyl-Serine [cytoplasm] => H+ [extracellular] + Histidyl-Arginyl-Serine [extracellular]
   Genes: Slc15a2

4238. Transport of HisAsp, Extracellular
   H+ [extracellular] + Histidyl-Aspartate [extracellular] => H+ [cytoplasm] + Histidyl-Aspartate [cytoplasm]
   Genes: Slc15a1

4239. Transport of HisAsp, Extracellular (reversible)
   H+ [cytoplasm] + Histidyl-Aspartate [cytoplasm] => H+ [extracellular] + Histidyl-Aspartate [extracellular]
   Genes: Slc15a1

4240. Transport of HisAsp, Extracellular
   H+ [extracellular] + Histidyl-Aspartate [extracellular] => H+ [cytoplasm] + Histidyl-Aspartate [cytoplasm]
   Genes: Slc15a2

4241. Transport of HisAsp, Extracellular (reversible)
   H+ [cytoplasm] + Histidyl-Aspartate [cytoplasm] => H+ [extracellular] + Histidyl-Aspartate [extracellular]
   Genes: Slc15a2

4242. Transport of HisCysCys, Extracellular
   H+ [extracellular] + Histidyl-Cystyl-Cysteine [extracellular] => H+ [cytoplasm] + Histidyl-Cystyl-Cysteine [cytoplasm]
   Genes: Slc15a1

4243. Transport of HisCysCys, Extracellular (reversible)
   H+ [cytoplasm] + Histidyl-Cystyl-Cysteine [cytoplasm] => H+ [extracellular] + Histidyl-Cystyl-Cysteine [extracellular]
   Genes: Slc15a1

4244. Transport of HisCysCys, Extracellular
   H+ [extracellular] + Histidyl-Cystyl-Cysteine [extracellular] => H+ [cytoplasm] + Histidyl-Cystyl-Cysteine [cytoplasm]
   Genes: Slc15a2

4245. Transport of HisCysCys, Extracellular (reversible)
   H+ [cytoplasm] + Histidyl-Cystyl-Cysteine [cytoplasm] => H+ [extracellular] + Histidyl-Cystyl-Cysteine [extracellular]
   Genes: Slc15a2

4246. Transport of HisGlnAla, Extracellular
   H+ [extracellular] + Histidyl-Glutaminyl-Alanine [extracellular] => H+ [cytoplasm] + Histidyl-Glutaminyl-Alanine [cytoplasm]
   Genes: Slc15a1

4247. Transport of HisGlnAla, Extracellular (reversible)
   H+ [cytoplasm] + Histidyl-Glutaminyl-Alanine [cytoplasm] => H+ [extracellular] + Histidyl-Glutaminyl-Alanine [extracellular]
   Genes: Slc15a1

4248. Transport of HisGlnAla, Extracellular
   H+ [extracellular] + Histidyl-Glutaminyl-Alanine [extracellular] => H+ [cytoplasm] + Histidyl-Glutaminyl-Alanine [cytoplasm]
   Genes: Slc15a2

4249. Transport of HisGlnAla, Extracellular (reversible)
   H+ [cytoplasm] + Histidyl-Glutaminyl-Alanine [cytoplasm] => H+ [extracellular] + Histidyl-Glutaminyl-Alanine [extracellular]
   Genes: Slc15a2

4250. Transport of HisGluGln, Extracellular
   H+ [extracellular] + Histidyl-Glutamyl-Glutamine [extracellular] => H+ [cytoplasm] + Histidyl-Glutamyl-Glutamine [cytoplasm]
   Genes: Slc15a1

4251. Transport of HisGluGln, Extracellular (reversible)
   H+ [cytoplasm] + Histidyl-Glutamyl-Glutamine [cytoplasm] => H+ [extracellular] + Histidyl-Glutamyl-Glutamine [extracellular]
   Genes: Slc15a1

4252. Transport of HisGluGln, Extracellular
   H+ [extracellular] + Histidyl-Glutamyl-Glutamine [extracellular] => H+ [cytoplasm] + Histidyl-Glutamyl-Glutamine [cytoplasm]
   Genes: Slc15a2

4253. Transport of HisGluGln, Extracellular (reversible)
   H+ [cytoplasm] + Histidyl-Glutamyl-Glutamine [cytoplasm] => H+ [extracellular] + Histidyl-Glutamyl-Glutamine [extracellular]
   Genes: Slc15a2

4254. Transport of HisGlu, Extracellular
   H+ [extracellular] + Histidyl-Glutamate [extracellular] => H+ [cytoplasm] + Histidyl-Glutamate [cytoplasm]
   Genes: Slc15a1

4255. Transport of HisGlu, Extracellular (reversible)
   H+ [cytoplasm] + Histidyl-Glutamate [cytoplasm] => H+ [extracellular] + Histidyl-Glutamate [extracellular]
   Genes: Slc15a1

4256. Transport of HisGlu, Extracellular
   H+ [extracellular] + Histidyl-Glutamate [extracellular] => H+ [cytoplasm] + Histidyl-Glutamate [cytoplasm]
   Genes: Slc15a2

4257. Transport of HisGlu, Extracellular (reversible)
   H+ [cytoplasm] + Histidyl-Glutamate [cytoplasm] => H+ [extracellular] + Histidyl-Glutamate [extracellular]
   Genes: Slc15a2

4258. Transport of HisGlyLys, Extracellular
   H+ [extracellular] + Histidyl-Lysyl-Lysine [extracellular] => H+ [cytoplasm] + Histidyl-Lysyl-Lysine [cytoplasm]
   Genes: Slc15a1

4259. Transport of HisGlyLys, Extracellular (reversible)
   H+ [cytoplasm] + Histidyl-Lysyl-Lysine [cytoplasm] => H+ [extracellular] + Histidyl-Lysyl-Lysine [extracellular]
   Genes: Slc15a1

4260. Transport of HisGlyLys, Extracellular
   H+ [extracellular] + Histidyl-Lysyl-Lysine [extracellular] => H+ [cytoplasm] + Histidyl-Lysyl-Lysine [cytoplasm]
   Genes: Slc15a2

4261. Transport of HisGlyLys, Extracellular (reversible)
   H+ [cytoplasm] + Histidyl-Lysyl-Lysine [cytoplasm] => H+ [extracellular] + Histidyl-Lysyl-Lysine [extracellular]
   Genes: Slc15a2

4262. Transport of HisHisLys, Extracellular
   H+ [extracellular] + Histidyl-Histidyl-Lysine [extracellular] => H+ [cytoplasm] + Histidyl-Histidyl-Lysine [cytoplasm]
   Genes: Slc15a1

4263. Transport of HisHisLys, Extracellular (reversible)
   H+ [cytoplasm] + Histidyl-Histidyl-Lysine [cytoplasm] => H+ [extracellular] + Histidyl-Histidyl-Lysine [extracellular]
   Genes: Slc15a1

4264. Transport of HisHisLys, Extracellular
   H+ [extracellular] + Histidyl-Histidyl-Lysine [extracellular] => H+ [cytoplasm] + Histidyl-Histidyl-Lysine [cytoplasm]
   Genes: Slc15a2

4265. Transport of HisHisLys, Extracellular (reversible)
   H+ [cytoplasm] + Histidyl-Histidyl-Lysine [cytoplasm] => H+ [extracellular] + Histidyl-Histidyl-Lysine [extracellular]
   Genes: Slc15a2

4266. Transport of HisLysAla, Extracellular
   H+ [extracellular] + Histidyl-Lysyl-Alanine [extracellular] => H+ [cytoplasm] + Histidyl-Lysyl-Alanine [cytoplasm]
   Genes: Slc15a1

4267. Transport of HisLysAla, Extracellular (reversible)
   H+ [cytoplasm] + Histidyl-Lysyl-Alanine [cytoplasm] => H+ [extracellular] + Histidyl-Lysyl-Alanine [extracellular]
   Genes: Slc15a1

4268. Transport of HisLysAla, Extracellular
   H+ [extracellular] + Histidyl-Lysyl-Alanine [extracellular] => H+ [cytoplasm] + Histidyl-Lysyl-Alanine [cytoplasm]
   Genes: Slc15a2

4269. Transport of HisLysAla, Extracellular (reversible)
   H+ [cytoplasm] + Histidyl-Lysyl-Alanine [cytoplasm] => H+ [extracellular] + Histidyl-Lysyl-Alanine [extracellular]
   Genes: Slc15a2

4270. Transport of HisLysGlu, Extracellular
   H+ [extracellular] + Histidyl-Lysyl-Glutamate [extracellular] => H+ [cytoplasm] + Histidyl-Lysyl-Glutamate [cytoplasm]
   Genes: Slc15a1

4271. Transport of HisLysGlu, Extracellular (reversible)
   H+ [cytoplasm] + Histidyl-Lysyl-Glutamate [cytoplasm] => H+ [extracellular] + Histidyl-Lysyl-Glutamate [extracellular]
   Genes: Slc15a1

4272. Transport of HisLysGlu, Extracellular
   H+ [extracellular] + Histidyl-Lysyl-Glutamate [extracellular] => H+ [cytoplasm] + Histidyl-Lysyl-Glutamate [cytoplasm]
   Genes: Slc15a2

4273. Transport of HisLysGlu, Extracellular (reversible)
   H+ [cytoplasm] + Histidyl-Lysyl-Glutamate [cytoplasm] => H+ [extracellular] + Histidyl-Lysyl-Glutamate [extracellular]
   Genes: Slc15a2

4274. Transport of HisLysIle, Extracellular
   H+ [extracellular] + Histidyl-Lysyl-Isoleucine [extracellular] => H+ [cytoplasm] + Histidyl-Lysyl-Isoleucine [cytoplasm]
   Genes: Slc15a1

4275. Transport of HisLysIle, Extracellular (reversible)
   H+ [cytoplasm] + Histidyl-Lysyl-Isoleucine [cytoplasm] => H+ [extracellular] + Histidyl-Lysyl-Isoleucine [extracellular]
   Genes: Slc15a1

4276. Transport of HisLysIle, Extracellular
   H+ [extracellular] + Histidyl-Lysyl-Isoleucine [extracellular] => H+ [cytoplasm] + Histidyl-Lysyl-Isoleucine [cytoplasm]
   Genes: Slc15a2

4277. Transport of HisLysIle, Extracellular (reversible)
   H+ [cytoplasm] + Histidyl-Lysyl-Isoleucine [cytoplasm] => H+ [extracellular] + Histidyl-Lysyl-Isoleucine [extracellular]
   Genes: Slc15a2

4278. Transport of HisLysThr, Extracellular
   H+ [extracellular] + Histidyl-Lysyl-Threonine [extracellular] => H+ [cytoplasm] + Histidyl-Lysyl-Threonine [cytoplasm]
   Genes: Slc15a1

4279. Transport of HisLysThr, Extracellular (reversible)
   H+ [cytoplasm] + Histidyl-Lysyl-Threonine [cytoplasm] => H+ [extracellular] + Histidyl-Lysyl-Threonine [extracellular]
   Genes: Slc15a1

4280. Transport of HisLysThr, Extracellular
   H+ [extracellular] + Histidyl-Lysyl-Threonine [extracellular] => H+ [cytoplasm] + Histidyl-Lysyl-Threonine [cytoplasm]
   Genes: Slc15a2

4281. Transport of HisLysThr, Extracellular (reversible)
   H+ [cytoplasm] + Histidyl-Lysyl-Threonine [cytoplasm] => H+ [extracellular] + Histidyl-Lysyl-Threonine [extracellular]
   Genes: Slc15a2

4282. Transport of HisLysVal, Extracellular
   H+ [extracellular] + Histidyl-Lysyl-Valine [extracellular] => H+ [cytoplasm] + Histidyl-Lysyl-Valine [cytoplasm]
   Genes: Slc15a1

4283. Transport of HisLysVal, Extracellular (reversible)
   H+ [cytoplasm] + Histidyl-Lysyl-Valine [cytoplasm] => H+ [extracellular] + Histidyl-Lysyl-Valine [extracellular]
   Genes: Slc15a1

4284. Transport of HisLysVal, Extracellular
   H+ [extracellular] + Histidyl-Lysyl-Valine [extracellular] => H+ [cytoplasm] + Histidyl-Lysyl-Valine [cytoplasm]
   Genes: Slc15a2

4285. Transport of HisLysVal, Extracellular (reversible)
   H+ [cytoplasm] + Histidyl-Lysyl-Valine [cytoplasm] => H+ [extracellular] + Histidyl-Lysyl-Valine [extracellular]
   Genes: Slc15a2

4286. Transport of HisMetGln, Extracellular
   H+ [extracellular] + Histidyl-Methionyl-Glutamine [extracellular] => H+ [cytoplasm] + Histidyl-Methionyl-Glutamine [cytoplasm]
   Genes: Slc15a1

4287. Transport of HisMetGln, Extracellular (reversible)
   H+ [cytoplasm] + Histidyl-Methionyl-Glutamine [cytoplasm] => H+ [extracellular] + Histidyl-Methionyl-Glutamine [extracellular]
   Genes: Slc15a1

4288. Transport of HisMetGln, Extracellular
   H+ [extracellular] + Histidyl-Methionyl-Glutamine [extracellular] => H+ [cytoplasm] + Histidyl-Methionyl-Glutamine [cytoplasm]
   Genes: Slc15a2

4289. Transport of HisMetGln, Extracellular (reversible)
   H+ [cytoplasm] + Histidyl-Methionyl-Glutamine [cytoplasm] => H+ [extracellular] + Histidyl-Methionyl-Glutamine [extracellular]
   Genes: Slc15a2

4290. Transport of HisMet, Extracellular
   H+ [extracellular] + Histidyl-Methionine [extracellular] => H+ [cytoplasm] + Histidyl-Methionine [cytoplasm]
   Genes: Slc15a1

4291. Transport of HisMet, Extracellular (reversible)
   H+ [cytoplasm] + Histidyl-Methionine [cytoplasm] => H+ [extracellular] + Histidyl-Methionine [extracellular]
   Genes: Slc15a1

4292. Transport of HisMet, Extracellular
   H+ [extracellular] + Histidyl-Methionine [extracellular] => H+ [cytoplasm] + Histidyl-Methionine [cytoplasm]
   Genes: Slc15a2

4293. Transport of HisMet, Extracellular (reversible)
   H+ [cytoplasm] + Histidyl-Methionine [cytoplasm] => H+ [extracellular] + Histidyl-Methionine [extracellular]
   Genes: Slc15a2

4294. Transport of HisPheArg, Extracellular
   H+ [extracellular] + Histidyl-Phenylalanyl-Arginine [extracellular] => H+ [cytoplasm] + Histidyl-Phenylalanyl-Arginine [cytoplasm]
   Genes: Slc15a1

4295. Transport of HisPheArg, Extracellular (reversible)
   H+ [cytoplasm] + Histidyl-Phenylalanyl-Arginine [cytoplasm] => H+ [extracellular] + Histidyl-Phenylalanyl-Arginine [extracellular]
   Genes: Slc15a1

4296. Transport of HisPheArg, Extracellular
   H+ [extracellular] + Histidyl-Phenylalanyl-Arginine [extracellular] => H+ [cytoplasm] + Histidyl-Phenylalanyl-Arginine [cytoplasm]
   Genes: Slc15a2

4297. Transport of HisPheArg, Extracellular (reversible)
   H+ [cytoplasm] + Histidyl-Phenylalanyl-Arginine [cytoplasm] => H+ [extracellular] + Histidyl-Phenylalanyl-Arginine [extracellular]
   Genes: Slc15a2

Subsystem: Transport, extracellular